model_EMatrix_LB_no_low (opencobra/cobratoolbox): Reactions with no subsystem (part 41 of 85) (continued)
2988 H2O + rib_70_elo1_b3384_9_cplx -> 2988 EF-G.GDP + 2988 EF-Tu.GDP + 216 ala1_tRNA + 54 ala2_tRNA + 135 arg1_tRNA + 117 asn1_tRNA + 189 asp1_tRNA + 36 cysT_tRNA + 9 fmet_tRNA + 144 gln1_tRNA + 27 gln2_tRNA + 189 glu1_tRNA + 180 gly1_tRNA + 5976 H+ + 72 hisR_tRNA + 153 ile1_tRNA + 207 leu1_tRNA + 36 leu2_tRNA + 18 leuU_tRNA + 9 leuW_tRNA + 9 leuZ_tRNA + 216 lys1_tRNA + 81 met1_tRNA + 14985 mg2 + 108 phe1_tRNA + 5976 Phosphate + 90 pro1_tRNA + 9 pro2_tRNA + 18 proL_tRNA + 9 proM_tRNA + rib_70_elo2_b3384_9_cplx + 54 ser1_tRNA + 27 ser2_tRNA + 18 ser3_tRNA + 18 serT_tRNA + 54 serV_tRNA + 45 thr1_tRNA + 36 thr2_tRNA + 45 thr3_tRNA + 18 trpT_tRNA + 126 tyr1_tRNA + 153 val1_tRNA + 9 val2_tRNA + 63 val3_tRNA

3814. tl_elo_b3385_14_rib1
   3514 EF-G.GTP + 322 EF-Tu.GTP.ala1-tRNA + 70 EF-Tu.GTP.ala2-tRNA + 140 EF-Tu.GTP.arg1-tRNA + 14 EF-Tu.GTP.argX-tRNA + 126 EF-Tu.GTP.asn1-tRNA + 294 EF-Tu.GTP.asp1-tRNA + 14 EF-Tu.GTP.cysT-tRNA + 126 EF-Tu.GTP.gln1-tRNA + 28 EF-Tu.GTP.gln2-tRNA + 224 EF-Tu.GTP.glu1-tRNA + 238 EF-Tu.GTP.gly1-tRNA + 28 EF-Tu.GTP.glyT-tRNA + 28 EF-Tu.GTP.glyU-tRNA + 42 EF-Tu.GTP.hisR-tRNA + 154 EF-Tu.GTP.ile1-tRNA + 14 EF-Tu.GTP.ile2-tRNA + 182 EF-Tu.GTP.leu1-tRNA + 70 EF-Tu.GTP.leu2-tRNA + 84 EF-Tu.GTP.leuU-tRNA + 14 EF-Tu.GTP.leuW-tRNA + 56 EF-Tu.GTP.leuZ-tRNA + 154 EF-Tu.GTP.lys1-tRNA + 70 EF-Tu.GTP.met1-tRNA + 112 EF-Tu.GTP.phe1-tRNA + 154 EF-Tu.GTP.pro1-tRNA + 28 EF-Tu.GTP.pro2-tRNA + 42 EF-Tu.GTP.proL-tRNA + 28 EF-Tu.GTP.proM-tRNA + 14 EF-Tu.GTP.ser2-tRNA + 14 EF-Tu.GTP.ser3-tRNA + 28 EF-Tu.GTP.serT-tRNA + 56 EF-Tu.GTP.serV-tRNA + 56 EF-Tu.GTP.thr1-tRNA + 14 EF-Tu.GTP.thr2-tRNA + 56 EF-Tu.GTP.thr3-tRNA + 14 EF-Tu.GTP.thrU-tRNA + 28 EF-Tu.GTP.trpT-tRNA + 112 EF-Tu.GTP.tyr1-tRNA + 98 EF-Tu.GTP.val1-tRNA + 84 EF-Tu.GTP.val2-tRNA + 84 EF-Tu.GTP.val3-tRNA + 17570 mg2 + rib_ini_b3385_14 -> rib_70_elo1_b3385_14_cplx

3815. tl_elo_b3385_14_rib2
   3500 H2O + rib_70_elo1_b3385_14_cplx -> 3500 EF-G.GDP + 3500 EF-Tu.GDP + 322 ala1_tRNA + 70 ala2_tRNA + 140 arg1_tRNA + 14 argX_tRNA + 126 asn1_tRNA + 280 asp1_tRNA + 14 cysT_tRNA + 14 fmet_tRNA + 126 gln1_tRNA + 28 gln2_tRNA + 224 glu1_tRNA + 238 gly1_tRNA + 28 glyT_tRNA + 28 glyU_tRNA + 7000 H+ + 42 hisR_tRNA + 154 ile1_tRNA + 14 ile2_tRNA + 182 leu1_tRNA + 70 leu2_tRNA + 84 leuU_tRNA + 14 leuW_tRNA + 56 leuZ_tRNA + 154 lys1_tRNA + 70 met1_tRNA + 17570 mg2 + 112 phe1_tRNA + 7000 Phosphate + 154 pro1_tRNA + 28 pro2_tRNA + 42 proL_tRNA + 28 proM_tRNA + rib_70_elo2_b3385_14_cplx + 14 ser2_tRNA + 14 ser3_tRNA + 28 serT_tRNA + 56 serV_tRNA + 56 thr1_tRNA + 14 thr2_tRNA + 56 thr3_tRNA + 14 thrU_tRNA + 28 trpT_tRNA + 112 tyr1_tRNA + 98 val1_tRNA + 84 val2_tRNA + 84 val3_tRNA

3816. tl_elo_b3385_1_rib1
   251 EF-G.GTP + 23 EF-Tu.GTP.ala1-tRNA + 5 EF-Tu.GTP.ala2-tRNA + 10 EF-Tu.GTP.arg1-tRNA + EF-Tu.GTP.argX-tRNA + 9 EF-Tu.GTP.asn1-tRNA + 21 EF-Tu.GTP.asp1-tRNA + EF-Tu.GTP.cysT-tRNA + 9 EF-Tu.GTP.gln1-tRNA + 2 EF-Tu.GTP.gln2-tRNA + 16 EF-Tu.GTP.glu1-tRNA + 17 EF-Tu.GTP.gly1-tRNA + 2 EF-Tu.GTP.glyT-tRNA + 2 EF-Tu.GTP.glyU-tRNA + 3 EF-Tu.GTP.hisR-tRNA + 11 EF-Tu.GTP.ile1-tRNA + EF-Tu.GTP.ile2-tRNA + 13 EF-Tu.GTP.leu1-tRNA + 5 EF-Tu.GTP.leu2-tRNA + 6 EF-Tu.GTP.leuU-tRNA + EF-Tu.GTP.leuW-tRNA + 4 EF-Tu.GTP.leuZ-tRNA + 11 EF-Tu.GTP.lys1-tRNA + 5 EF-Tu.GTP.met1-tRNA + 8 EF-Tu.GTP.phe1-tRNA + 11 EF-Tu.GTP.pro1-tRNA + 2 EF-Tu.GTP.pro2-tRNA + 3 EF-Tu.GTP.proL-tRNA + 2 EF-Tu.GTP.proM-tRNA + EF-Tu.GTP.ser2-tRNA + EF-Tu.GTP.ser3-tRNA + 2 EF-Tu.GTP.serT-tRNA + 4 EF-Tu.GTP.serV-tRNA + 4 EF-Tu.GTP.thr1-tRNA + EF-Tu.GTP.thr2-tRNA + 4 EF-Tu.GTP.thr3-tRNA + EF-Tu.GTP.thrU-tRNA + 2 EF-Tu.GTP.trpT-tRNA + 8 EF-Tu.GTP.tyr1-tRNA + 7 EF-Tu.GTP.val1-tRNA + 6 EF-Tu.GTP.val2-tRNA + 6 EF-Tu.GTP.val3-tRNA + 1255 mg2 + rib_ini_b3385_1 -> rib_70_elo1_b3385_1_cplx

3817. tl_elo_b3385_1_rib2
   250 H2O + rib_70_elo1_b3385_1_cplx -> 250 EF-G.GDP + 250 EF-Tu.GDP + 23 ala1_tRNA + 5 ala2_tRNA + 10 arg1_tRNA + argX_tRNA + 9 asn1_tRNA + 20 asp1_tRNA + cysT_tRNA + fmet_tRNA + 9 gln1_tRNA + 2 gln2_tRNA + 16 glu1_tRNA + 17 gly1_tRNA + 2 glyT_tRNA + 2 glyU_tRNA + 500 H+ + 3 hisR_tRNA + 11 ile1_tRNA + ile2_tRNA + 13 leu1_tRNA + 5 leu2_tRNA + 6 leuU_tRNA + leuW_tRNA + 4 leuZ_tRNA + 11 lys1_tRNA + 5 met1_tRNA + 1255 mg2 + 8 phe1_tRNA + 500 Phosphate + 11 pro1_tRNA + 2 pro2_tRNA + 3 proL_tRNA + 2 proM_tRNA + rib_70_elo2_b3385_1_cplx + ser2_tRNA + ser3_tRNA + 2 serT_tRNA + 4 serV_tRNA + 4 thr1_tRNA + thr2_tRNA + 4 thr3_tRNA + thrU_tRNA + 2 trpT_tRNA + 8 tyr1_tRNA + 7 val1_tRNA + 6 val2_tRNA + 6 val3_tRNA

3818. tl_elo_b3385_7_rib1
   1757 EF-G.GTP + 161 EF-Tu.GTP.ala1-tRNA + 35 EF-Tu.GTP.ala2-tRNA + 70 EF-Tu.GTP.arg1-tRNA + 7 EF-Tu.GTP.argX-tRNA + 63 EF-Tu.GTP.asn1-tRNA + 147 EF-Tu.GTP.asp1-tRNA + 7 EF-Tu.GTP.cysT-tRNA + 63 EF-Tu.GTP.gln1-tRNA + 14 EF-Tu.GTP.gln2-tRNA + 112 EF-Tu.GTP.glu1-tRNA + 119 EF-Tu.GTP.gly1-tRNA + 14 EF-Tu.GTP.glyT-tRNA + 14 EF-Tu.GTP.glyU-tRNA + 21 EF-Tu.GTP.hisR-tRNA + 77 EF-Tu.GTP.ile1-tRNA + 7 EF-Tu.GTP.ile2-tRNA + 91 EF-Tu.GTP.leu1-tRNA + 35 EF-Tu.GTP.leu2-tRNA + 42 EF-Tu.GTP.leuU-tRNA + 7 EF-Tu.GTP.leuW-tRNA + 28 EF-Tu.GTP.leuZ-tRNA + 77 EF-Tu.GTP.lys1-tRNA + 35 EF-Tu.GTP.met1-tRNA + 56 EF-Tu.GTP.phe1-tRNA + 77 EF-Tu.GTP.pro1-tRNA + 14 EF-Tu.GTP.pro2-tRNA + 21 EF-Tu.GTP.proL-tRNA + 14 EF-Tu.GTP.proM-tRNA + 7 EF-Tu.GTP.ser2-tRNA + 7 EF-Tu.GTP.ser3-tRNA + 14 EF-Tu.GTP.serT-tRNA + 28 EF-Tu.GTP.serV-tRNA + 28 EF-Tu.GTP.thr1-tRNA + 7 EF-Tu.GTP.thr2-tRNA + 28 EF-Tu.GTP.thr3-tRNA + 7 EF-Tu.GTP.thrU-tRNA + 14 EF-Tu.GTP.trpT-tRNA + 56 EF-Tu.GTP.tyr1-tRNA + 49 EF-Tu.GTP.val1-tRNA + 42 EF-Tu.GTP.val2-tRNA + 42 EF-Tu.GTP.val3-tRNA + 8785 mg2 + rib_ini_b3385_7 -> rib_70_elo1_b3385_7_cplx

3819. tl_elo_b3385_7_rib2
   1750 H2O + rib_70_elo1_b3385_7_cplx -> 1750 EF-G.GDP + 1750 EF-Tu.GDP + 161 ala1_tRNA + 35 ala2_tRNA + 70 arg1_tRNA + 7 argX_tRNA + 63 asn1_tRNA + 140 asp1_tRNA + 7 cysT_tRNA + 7 fmet_tRNA + 63 gln1_tRNA + 14 gln2_tRNA + 112 glu1_tRNA + 119 gly1_tRNA + 14 glyT_tRNA + 14 glyU_tRNA + 3500 H+ + 21 hisR_tRNA + 77 ile1_tRNA + 7 ile2_tRNA + 91 leu1_tRNA + 35 leu2_tRNA + 42 leuU_tRNA + 7 leuW_tRNA + 28 leuZ_tRNA + 77 lys1_tRNA + 35 met1_tRNA + 8785 mg2 + 56 phe1_tRNA + 3500 Phosphate + 77 pro1_tRNA + 14 pro2_tRNA + 21 proL_tRNA + 14 proM_tRNA + rib_70_elo2_b3385_7_cplx + 7 ser2_tRNA + 7 ser3_tRNA + 14 serT_tRNA + 28 serV_tRNA + 28 thr1_tRNA + 7 thr2_tRNA + 28 thr3_tRNA + 7 thrU_tRNA + 14 trpT_tRNA + 56 tyr1_tRNA + 49 val1_tRNA + 42 val2_tRNA + 42 val3_tRNA

3820. tl_elo_b3386_13_rib1
   2912 EF-G.GTP + 195 EF-Tu.GTP.ala1-tRNA + 104 EF-Tu.GTP.ala2-tRNA + 130 EF-Tu.GTP.arg1-tRNA + 104 EF-Tu.GTP.asn1-tRNA + 260 EF-Tu.GTP.asp1-tRNA + 13 EF-Tu.GTP.cysT-tRNA + 39 EF-Tu.GTP.gln1-tRNA + 26 EF-Tu.GTP.gln2-tRNA + 143 EF-Tu.GTP.glu1-tRNA + 195 EF-Tu.GTP.gly1-tRNA + 13 EF-Tu.GTP.glyU-tRNA + 78 EF-Tu.GTP.hisR-tRNA + 221 EF-Tu.GTP.ile1-tRNA + 221 EF-Tu.GTP.leu1-tRNA + 26 EF-Tu.GTP.leu2-tRNA + 13 EF-Tu.GTP.leuW-tRNA + 156 EF-Tu.GTP.lys1-tRNA + 91 EF-Tu.GTP.met1-tRNA + 130 EF-Tu.GTP.phe1-tRNA + 13 EF-Tu.GTP.pro1-tRNA + 65 EF-Tu.GTP.pro2-tRNA + 39 EF-Tu.GTP.proL-tRNA + 39 EF-Tu.GTP.proM-tRNA + 39 EF-Tu.GTP.ser1-tRNA + 26 EF-Tu.GTP.ser2-tRNA + 26 EF-Tu.GTP.ser3-tRNA + 13 EF-Tu.GTP.serT-tRNA + 52 EF-Tu.GTP.serV-tRNA + 39 EF-Tu.GTP.thr1-tRNA + 26 EF-Tu.GTP.thr3-tRNA + 26 EF-Tu.GTP.thrU-tRNA + 78 EF-Tu.GTP.tyr1-tRNA + 169 EF-Tu.GTP.val1-tRNA + 78 EF-Tu.GTP.val2-tRNA + 26 EF-Tu.GTP.val3-tRNA + 14560 mg2 + rib_ini_b3386_13 -> rib_70_elo1_b3386_13_cplx

3821. tl_elo_b3386_13_rib2
   2899 H2O + rib_70_elo1_b3386_13_cplx -> 2899 EF-G.GDP + 2899 EF-Tu.GDP + 195 ala1_tRNA + 104 ala2_tRNA + 130 arg1_tRNA + 104 asn1_tRNA + 260 asp1_tRNA + 13 cysT_tRNA + 13 fmet_tRNA + 39 gln1_tRNA + 26 gln2_tRNA + 130 glu1_tRNA + 195 gly1_tRNA + 13 glyU_tRNA + 5798 H+ + 78 hisR_tRNA + 221 ile1_tRNA + 221 leu1_tRNA + 26 leu2_tRNA + 13 leuW_tRNA + 156 lys1_tRNA + 91 met1_tRNA + 14560 mg2 + 130 phe1_tRNA + 5798 Phosphate + 13 pro1_tRNA + 65 pro2_tRNA + 39 proL_tRNA + 39 proM_tRNA + rib_70_elo2_b3386_13_cplx + 39 ser1_tRNA + 26 ser2_tRNA + 26 ser3_tRNA + 13 serT_tRNA + 52 serV_tRNA + 39 thr1_tRNA + 26 thr3_tRNA + 26 thrU_tRNA + 78 tyr1_tRNA + 169 val1_tRNA + 78 val2_tRNA + 26 val3_tRNA

3822. tl_elo_b3386_1_rib1
   224 EF-G.GTP + 15 EF-Tu.GTP.ala1-tRNA + 8 EF-Tu.GTP.ala2-tRNA + 10 EF-Tu.GTP.arg1-tRNA + 8 EF-Tu.GTP.asn1-tRNA + 20 EF-Tu.GTP.asp1-tRNA + EF-Tu.GTP.cysT-tRNA + 3 EF-Tu.GTP.gln1-tRNA + 2 EF-Tu.GTP.gln2-tRNA + 11 EF-Tu.GTP.glu1-tRNA + 15 EF-Tu.GTP.gly1-tRNA + EF-Tu.GTP.glyU-tRNA + 6 EF-Tu.GTP.hisR-tRNA + 17 EF-Tu.GTP.ile1-tRNA + 17 EF-Tu.GTP.leu1-tRNA + 2 EF-Tu.GTP.leu2-tRNA + EF-Tu.GTP.leuW-tRNA + 12 EF-Tu.GTP.lys1-tRNA + 7 EF-Tu.GTP.met1-tRNA + 10 EF-Tu.GTP.phe1-tRNA + EF-Tu.GTP.pro1-tRNA + 5 EF-Tu.GTP.pro2-tRNA + 3 EF-Tu.GTP.proL-tRNA + 3 EF-Tu.GTP.proM-tRNA + 3 EF-Tu.GTP.ser1-tRNA + 2 EF-Tu.GTP.ser2-tRNA + 2 EF-Tu.GTP.ser3-tRNA + EF-Tu.GTP.serT-tRNA + 4 EF-Tu.GTP.serV-tRNA + 3 EF-Tu.GTP.thr1-tRNA + 2 EF-Tu.GTP.thr3-tRNA + 2 EF-Tu.GTP.thrU-tRNA + 6 EF-Tu.GTP.tyr1-tRNA + 13 EF-Tu.GTP.val1-tRNA + 6 EF-Tu.GTP.val2-tRNA + 2 EF-Tu.GTP.val3-tRNA + 1120 mg2 + rib_ini_b3386_1 -> rib_70_elo1_b3386_1_cplx

3823. tl_elo_b3386_1_rib2
   223 H2O + rib_70_elo1_b3386_1_cplx -> 223 EF-G.GDP + 223 EF-Tu.GDP + 15 ala1_tRNA + 8 ala2_tRNA + 10 arg1_tRNA + 8 asn1_tRNA + 20 asp1_tRNA + cysT_tRNA + fmet_tRNA + 3 gln1_tRNA + 2 gln2_tRNA + 10 glu1_tRNA + 15 gly1_tRNA + glyU_tRNA + 446 H+ + 6 hisR_tRNA + 17 ile1_tRNA + 17 leu1_tRNA + 2 leu2_tRNA + leuW_tRNA + 12 lys1_tRNA + 7 met1_tRNA + 1120 mg2 + 10 phe1_tRNA + 446 Phosphate + pro1_tRNA + 5 pro2_tRNA + 3 proL_tRNA + 3 proM_tRNA + rib_70_elo2_b3386_1_cplx + 3 ser1_tRNA + 2 ser2_tRNA + 2 ser3_tRNA + serT_tRNA + 4 serV_tRNA + 3 thr1_tRNA + 2 thr3_tRNA + 2 thrU_tRNA + 6 tyr1_tRNA + 13 val1_tRNA + 6 val2_tRNA + 2 val3_tRNA

3824. tl_elo_b3386_6_rib1
   1344 EF-G.GTP + 90 EF-Tu.GTP.ala1-tRNA + 48 EF-Tu.GTP.ala2-tRNA + 60 EF-Tu.GTP.arg1-tRNA + 48 EF-Tu.GTP.asn1-tRNA + 120 EF-Tu.GTP.asp1-tRNA + 6 EF-Tu.GTP.cysT-tRNA + 18 EF-Tu.GTP.gln1-tRNA + 12 EF-Tu.GTP.gln2-tRNA + 66 EF-Tu.GTP.glu1-tRNA + 90 EF-Tu.GTP.gly1-tRNA + 6 EF-Tu.GTP.glyU-tRNA + 36 EF-Tu.GTP.hisR-tRNA + 102 EF-Tu.GTP.ile1-tRNA + 102 EF-Tu.GTP.leu1-tRNA + 12 EF-Tu.GTP.leu2-tRNA + 6 EF-Tu.GTP.leuW-tRNA + 72 EF-Tu.GTP.lys1-tRNA + 42 EF-Tu.GTP.met1-tRNA + 60 EF-Tu.GTP.phe1-tRNA + 6 EF-Tu.GTP.pro1-tRNA + 30 EF-Tu.GTP.pro2-tRNA + 18 EF-Tu.GTP.proL-tRNA + 18 EF-Tu.GTP.proM-tRNA + 18 EF-Tu.GTP.ser1-tRNA + 12 EF-Tu.GTP.ser2-tRNA + 12 EF-Tu.GTP.ser3-tRNA + 6 EF-Tu.GTP.serT-tRNA + 24 EF-Tu.GTP.serV-tRNA + 18 EF-Tu.GTP.thr1-tRNA + 12 EF-Tu.GTP.thr3-tRNA + 12 EF-Tu.GTP.thrU-tRNA + 36 EF-Tu.GTP.tyr1-tRNA + 78 EF-Tu.GTP.val1-tRNA + 36 EF-Tu.GTP.val2-tRNA + 12 EF-Tu.GTP.val3-tRNA + 6720 mg2 + rib_ini_b3386_6 -> rib_70_elo1_b3386_6_cplx

3825. tl_elo_b3386_6_rib2
   1338 H2O + rib_70_elo1_b3386_6_cplx -> 1338 EF-G.GDP + 1338 EF-Tu.GDP + 90 ala1_tRNA + 48 ala2_tRNA + 60 arg1_tRNA + 48 asn1_tRNA + 120 asp1_tRNA + 6 cysT_tRNA + 6 fmet_tRNA + 18 gln1_tRNA + 12 gln2_tRNA + 60 glu1_tRNA + 90 gly1_tRNA + 6 glyU_tRNA + 2676 H+ + 36 hisR_tRNA + 102 ile1_tRNA + 102 leu1_tRNA + 12 leu2_tRNA + 6 leuW_tRNA + 72 lys1_tRNA + 42 met1_tRNA + 6720 mg2 + 60 phe1_tRNA + 2676 Phosphate + 6 pro1_tRNA + 30 pro2_tRNA + 18 proL_tRNA + 18 proM_tRNA + rib_70_elo2_b3386_6_cplx + 18 ser1_tRNA + 12 ser2_tRNA + 12 ser3_tRNA + 6 serT_tRNA + 24 serV_tRNA + 18 thr1_tRNA + 12 thr3_tRNA + 12 thrU_tRNA + 36 tyr1_tRNA + 78 val1_tRNA + 36 val2_tRNA + 12 val3_tRNA

3826. tl_elo_b3387_16_rib1
   4432 EF-G.GTP + 288 EF-Tu.GTP.ala1-tRNA + 128 EF-Tu.GTP.ala2-tRNA + 272 EF-Tu.GTP.arg1-tRNA + 32 EF-Tu.GTP.argX-tRNA + 240 EF-Tu.GTP.asn1-tRNA + 208 EF-Tu.GTP.asp1-tRNA + 80 EF-Tu.GTP.cysT-tRNA + 80 EF-Tu.GTP.gln1-tRNA + 32 EF-Tu.GTP.gln2-tRNA + 304 EF-Tu.GTP.glu1-tRNA + 160 EF-Tu.GTP.gly1-tRNA + 16 EF-Tu.GTP.glyT-tRNA + 32 EF-Tu.GTP.glyU-tRNA + 112 EF-Tu.GTP.hisR-tRNA + 128 EF-Tu.GTP.ile1-tRNA + 16 EF-Tu.GTP.ile2-tRNA + 208 EF-Tu.GTP.leu1-tRNA + 96 EF-Tu.GTP.leu2-tRNA + 80 EF-Tu.GTP.leuU-tRNA + 32 EF-Tu.GTP.leuZ-tRNA + 288 EF-Tu.GTP.lys1-tRNA + 48 EF-Tu.GTP.met1-tRNA + 272 EF-Tu.GTP.phe1-tRNA + 80 EF-Tu.GTP.pro1-tRNA + 32 EF-Tu.GTP.pro2-tRNA + 80 EF-Tu.GTP.proL-tRNA + 32 EF-Tu.GTP.proM-tRNA + 32 EF-Tu.GTP.ser1-tRNA + 48 EF-Tu.GTP.ser2-tRNA + 16 EF-Tu.GTP.ser3-tRNA + 16 EF-Tu.GTP.serT-tRNA + 128 EF-Tu.GTP.serV-tRNA + 32 EF-Tu.GTP.thr1-tRNA + 16 EF-Tu.GTP.thr2-tRNA + 64 EF-Tu.GTP.thr3-tRNA + 48 EF-Tu.GTP.thrU-tRNA + 32 EF-Tu.GTP.trpT-tRNA + 320 EF-Tu.GTP.tyr1-tRNA + 128 EF-Tu.GTP.val1-tRNA + 80 EF-Tu.GTP.val2-tRNA + 96 EF-Tu.GTP.val3-tRNA + 22160 mg2 + rib_ini_b3387_16 -> rib_70_elo1_b3387_16_cplx

3827. tl_elo_b3387_16_rib2
   4416 H2O + rib_70_elo1_b3387_16_cplx -> 4416 EF-G.GDP + 4416 EF-Tu.GDP + 288 ala1_tRNA + 128 ala2_tRNA + 272 arg1_tRNA + 32 argX_tRNA + 240 asn1_tRNA + 208 asp1_tRNA + 80 cysT_tRNA + 16 fmet_tRNA + 80 gln1_tRNA + 32 gln2_tRNA + 304 glu1_tRNA + 160 gly1_tRNA + 16 glyT_tRNA + 32 glyU_tRNA + 8832 H+ + 112 hisR_tRNA + 128 ile1_tRNA + 16 ile2_tRNA + 208 leu1_tRNA + 96 leu2_tRNA + 80 leuU_tRNA + 32 leuZ_tRNA + 272 lys1_tRNA + 48 met1_tRNA + 22160 mg2 + 272 phe1_tRNA + 8832 Phosphate + 80 pro1_tRNA + 32 pro2_tRNA + 80 proL_tRNA + 32 proM_tRNA + rib_70_elo2_b3387_16_cplx + 32 ser1_tRNA + 48 ser2_tRNA + 16 ser3_tRNA + 16 serT_tRNA + 128 serV_tRNA + 32 thr1_tRNA + 16 thr2_tRNA + 64 thr3_tRNA + 48 thrU_tRNA + 32 trpT_tRNA + 320 tyr1_tRNA + 128 val1_tRNA + 80 val2_tRNA + 96 val3_tRNA

3828. tl_elo_b3387_1_rib1
   277 EF-G.GTP + 18 EF-Tu.GTP.ala1-tRNA + 8 EF-Tu.GTP.ala2-tRNA + 17 EF-Tu.GTP.arg1-tRNA + 2 EF-Tu.GTP.argX-tRNA + 15 EF-Tu.GTP.asn1-tRNA + 13 EF-Tu.GTP.asp1-tRNA + 5 EF-Tu.GTP.cysT-tRNA + 5 EF-Tu.GTP.gln1-tRNA + 2 EF-Tu.GTP.gln2-tRNA + 19 EF-Tu.GTP.glu1-tRNA + 10 EF-Tu.GTP.gly1-tRNA + EF-Tu.GTP.glyT-tRNA + 2 EF-Tu.GTP.glyU-tRNA + 7 EF-Tu.GTP.hisR-tRNA + 8 EF-Tu.GTP.ile1-tRNA + EF-Tu.GTP.ile2-tRNA + 13 EF-Tu.GTP.leu1-tRNA + 6 EF-Tu.GTP.leu2-tRNA + 5 EF-Tu.GTP.leuU-tRNA + 2 EF-Tu.GTP.leuZ-tRNA + 18 EF-Tu.GTP.lys1-tRNA + 3 EF-Tu.GTP.met1-tRNA + 17 EF-Tu.GTP.phe1-tRNA + 5 EF-Tu.GTP.pro1-tRNA + 2 EF-Tu.GTP.pro2-tRNA + 5 EF-Tu.GTP.proL-tRNA + 2 EF-Tu.GTP.proM-tRNA + 2 EF-Tu.GTP.ser1-tRNA + 3 EF-Tu.GTP.ser2-tRNA + EF-Tu.GTP.ser3-tRNA + EF-Tu.GTP.serT-tRNA + 8 EF-Tu.GTP.serV-tRNA + 2 EF-Tu.GTP.thr1-tRNA + EF-Tu.GTP.thr2-tRNA + 4 EF-Tu.GTP.thr3-tRNA + 3 EF-Tu.GTP.thrU-tRNA + 2 EF-Tu.GTP.trpT-tRNA + 20 EF-Tu.GTP.tyr1-tRNA + 8 EF-Tu.GTP.val1-tRNA + 5 EF-Tu.GTP.val2-tRNA + 6 EF-Tu.GTP.val3-tRNA + 1385 mg2 + rib_ini_b3387_1 -> rib_70_elo1_b3387_1_cplx

3829. tl_elo_b3387_1_rib2
   276 H2O + rib_70_elo1_b3387_1_cplx -> 276 EF-G.GDP + 276 EF-Tu.GDP + 18 ala1_tRNA + 8 ala2_tRNA + 17 arg1_tRNA + 2 argX_tRNA + 15 asn1_tRNA + 13 asp1_tRNA + 5 cysT_tRNA + fmet_tRNA + 5 gln1_tRNA + 2 gln2_tRNA + 19 glu1_tRNA + 10 gly1_tRNA + glyT_tRNA + 2 glyU_tRNA + 552 H+ + 7 hisR_tRNA + 8 ile1_tRNA + ile2_tRNA + 13 leu1_tRNA + 6 leu2_tRNA + 5 leuU_tRNA + 2 leuZ_tRNA + 17 lys1_tRNA + 3 met1_tRNA + 1385 mg2 + 17 phe1_tRNA + 552 Phosphate + 5 pro1_tRNA + 2 pro2_tRNA + 5 proL_tRNA + 2 proM_tRNA + rib_70_elo2_b3387_1_cplx + 2 ser1_tRNA + 3 ser2_tRNA + ser3_tRNA + serT_tRNA + 8 serV_tRNA + 2 thr1_tRNA + thr2_tRNA + 4 thr3_tRNA + 3 thrU_tRNA + 2 trpT_tRNA + 20 tyr1_tRNA + 8 val1_tRNA + 5 val2_tRNA + 6 val3_tRNA

3830. tl_elo_b3387_8_rib1
   2216 EF-G.GTP + 144 EF-Tu.GTP.ala1-tRNA + 64 EF-Tu.GTP.ala2-tRNA + 136 EF-Tu.GTP.arg1-tRNA + 16 EF-Tu.GTP.argX-tRNA + 120 EF-Tu.GTP.asn1-tRNA + 104 EF-Tu.GTP.asp1-tRNA + 40 EF-Tu.GTP.cysT-tRNA + 40 EF-Tu.GTP.gln1-tRNA + 16 EF-Tu.GTP.gln2-tRNA + 152 EF-Tu.GTP.glu1-tRNA + 80 EF-Tu.GTP.gly1-tRNA + 8 EF-Tu.GTP.glyT-tRNA + 16 EF-Tu.GTP.glyU-tRNA + 56 EF-Tu.GTP.hisR-tRNA + 64 EF-Tu.GTP.ile1-tRNA + 8 EF-Tu.GTP.ile2-tRNA + 104 EF-Tu.GTP.leu1-tRNA + 48 EF-Tu.GTP.leu2-tRNA + 40 EF-Tu.GTP.leuU-tRNA + 16 EF-Tu.GTP.leuZ-tRNA + 144 EF-Tu.GTP.lys1-tRNA + 24 EF-Tu.GTP.met1-tRNA + 136 EF-Tu.GTP.phe1-tRNA + 40 EF-Tu.GTP.pro1-tRNA + 16 EF-Tu.GTP.pro2-tRNA + 40 EF-Tu.GTP.proL-tRNA + 16 EF-Tu.GTP.proM-tRNA + 16 EF-Tu.GTP.ser1-tRNA + 24 EF-Tu.GTP.ser2-tRNA + 8 EF-Tu.GTP.ser3-tRNA + 8 EF-Tu.GTP.serT-tRNA + 64 EF-Tu.GTP.serV-tRNA + 16 EF-Tu.GTP.thr1-tRNA + 8 EF-Tu.GTP.thr2-tRNA + 32 EF-Tu.GTP.thr3-tRNA + 24 EF-Tu.GTP.thrU-tRNA + 16 EF-Tu.GTP.trpT-tRNA + 160 EF-Tu.GTP.tyr1-tRNA + 64 EF-Tu.GTP.val1-tRNA + 40 EF-Tu.GTP.val2-tRNA + 48 EF-Tu.GTP.val3-tRNA + 11080 mg2 + rib_ini_b3387_8 -> rib_70_elo1_b3387_8_cplx

3831. tl_elo_b3387_8_rib2
   2208 H2O + rib_70_elo1_b3387_8_cplx -> 2208 EF-G.GDP + 2208 EF-Tu.GDP + 144 ala1_tRNA + 64 ala2_tRNA + 136 arg1_tRNA + 16 argX_tRNA + 120 asn1_tRNA + 104 asp1_tRNA + 40 cysT_tRNA + 8 fmet_tRNA + 40 gln1_tRNA + 16 gln2_tRNA + 152 glu1_tRNA + 80 gly1_tRNA + 8 glyT_tRNA + 16 glyU_tRNA + 4416 H+ + 56 hisR_tRNA + 64 ile1_tRNA + 8 ile2_tRNA + 104 leu1_tRNA + 48 leu2_tRNA + 40 leuU_tRNA + 16 leuZ_tRNA + 136 lys1_tRNA + 24 met1_tRNA + 11080 mg2 + 136 phe1_tRNA + 4416 Phosphate + 40 pro1_tRNA + 16 pro2_tRNA + 40 proL_tRNA + 16 proM_tRNA + rib_70_elo2_b3387_8_cplx + 16 ser1_tRNA + 24 ser2_tRNA + 8 ser3_tRNA + 8 serT_tRNA + 64 serV_tRNA + 16 thr1_tRNA + 8 thr2_tRNA + 32 thr3_tRNA + 24 thrU_tRNA + 16 trpT_tRNA + 160 tyr1_tRNA + 64 val1_tRNA + 40 val2_tRNA + 48 val3_tRNA

3832. tl_elo_b3388_12_rib1
   5124 EF-G.GTP + 528 EF-Tu.GTP.ala1-tRNA + 60 EF-Tu.GTP.ala2-tRNA + 312 EF-Tu.GTP.arg1-tRNA + 252 EF-Tu.GTP.asn1-tRNA + 276 EF-Tu.GTP.asp1-tRNA + 228 EF-Tu.GTP.gln1-tRNA + 144 EF-Tu.GTP.gln2-tRNA + 408 EF-Tu.GTP.glu1-tRNA + 204 EF-Tu.GTP.gly1-tRNA + 12 EF-Tu.GTP.glyT-tRNA + 24 EF-Tu.GTP.glyU-tRNA + 12 EF-Tu.GTP.hisR-tRNA + 132 EF-Tu.GTP.ile1-tRNA + 180 EF-Tu.GTP.leu1-tRNA + 48 EF-Tu.GTP.leu2-tRNA + 24 EF-Tu.GTP.leuU-tRNA + 24 EF-Tu.GTP.leuW-tRNA + 336 EF-Tu.GTP.lys1-tRNA + 36 EF-Tu.GTP.met1-tRNA + 24 EF-Tu.GTP.phe1-tRNA + 252 EF-Tu.GTP.pro1-tRNA + 24 EF-Tu.GTP.pro2-tRNA + 72 EF-Tu.GTP.proL-tRNA + 120 EF-Tu.GTP.proM-tRNA + 84 EF-Tu.GTP.ser1-tRNA + 180 EF-Tu.GTP.ser2-tRNA + 60 EF-Tu.GTP.ser3-tRNA + 96 EF-Tu.GTP.serV-tRNA + 132 EF-Tu.GTP.thr1-tRNA + 156 EF-Tu.GTP.thr2-tRNA + 204 EF-Tu.GTP.thr3-tRNA + 36 EF-Tu.GTP.thrU-tRNA + 36 EF-Tu.GTP.trpT-tRNA + 84 EF-Tu.GTP.tyr1-tRNA + 168 EF-Tu.GTP.val1-tRNA + 60 EF-Tu.GTP.val2-tRNA + 96 EF-Tu.GTP.val3-tRNA + 25620 mg2 + rib_ini_b3388_12 -> rib_70_elo1_b3388_12_cplx

3833. tl_elo_b3388_12_rib2
   5112 H2O + rib_70_elo1_b3388_12_cplx -> 5112 EF-G.GDP + 5112 EF-Tu.GDP + 528 ala1_tRNA + 60 ala2_tRNA + 312 arg1_tRNA + 252 asn1_tRNA + 276 asp1_tRNA + 12 fmet_tRNA + 228 gln1_tRNA + 144 gln2_tRNA + 408 glu1_tRNA + 204 gly1_tRNA + 12 glyT_tRNA + 24 glyU_tRNA + 10224 H+ + 12 hisR_tRNA + 132 ile1_tRNA + 180 leu1_tRNA + 48 leu2_tRNA + 24 leuU_tRNA + 24 leuW_tRNA + 324 lys1_tRNA + 36 met1_tRNA + 25620 mg2 + 24 phe1_tRNA + 10224 Phosphate + 252 pro1_tRNA + 24 pro2_tRNA + 72 proL_tRNA + 120 proM_tRNA + rib_70_elo2_b3388_12_cplx + 84 ser1_tRNA + 180 ser2_tRNA + 60 ser3_tRNA + 96 serV_tRNA + 132 thr1_tRNA + 156 thr2_tRNA + 204 thr3_tRNA + 36 thrU_tRNA + 36 trpT_tRNA + 84 tyr1_tRNA + 168 val1_tRNA + 60 val2_tRNA + 96 val3_tRNA